SRR9220408.asm1 (Gibbons-Lab/2021_microbiome_course_data): Valine, leucine and isoleucine degradation
Organism: an organism or community that the file does not name
6 reactions and 4 genes.
The model file names no subsystems; reactions are grouped by the subsystem or pathway that their identifiers have in BiGG, VMH, KEGG or MetaCyc, so a group may be only a fragment of its pathway.

1. 3-hydroxyacyl-CoA dehydratase (3-hydroxyisobutyryl-CoA) (mitochondria) (ECOAH12), EC 4.2.1.17
   2-Methylprop-2-enoyl-CoA + H2O -> (S)-3-Hydroxyisobutyryl-CoA  (cytosol)

2. Methylcrotonoyl-CoA carboxylase (MCCC), EC 6.4.1.4
   3-Methylbut-2-enoyl-CoA + ATP + Bicarbonate -> 3-Methylglutaconyl-CoA + ADP + H+ + Phosphate  (cytosol)
   Genes: k141_12_12 or (k141_12_12 and k141_12_13)

3. Methylglutaconyl-CoA hydratase (MGCH), EC 4.2.1.18
   3-Methylglutaconyl-CoA + H2O <-> Hydroxymethylglutaryl CoA  (cytosol)

4. 2-oxoisovalerate dehydrogenase (acylating; 4-methyl-2-oxopentaoate) (OIVD1r), EC 1.2.1.25
   4-Methyl-2-oxopentanoate + CoA + NAD+ <-> CO2 + Isovaleryl-CoA + NADH  (cytosol)
   Genes: k141_52_85 or k141_66_83

5. 2-oxoisovalerate dehydrogenase (acylating; 3-methyl-2-oxobutanoate) (OIVD2), EC 1.2.1.25
   3-Methyl-2-oxobutanoate + CoA + NAD+ -> CO2 + Isobutyryl-CoA + NADH  (cytosol)
   Genes: k141_52_85 or k141_66_83

6. 2-oxoisovalerate dehydrogenase (acylating; 3-methyl-2-oxopentanoate) (OIVD3), EC 1.2.1.25
   (S)-3-Methyl-2-oxopentanoate + CoA + NAD+ -> 2-Methylbutanoyl-CoA + CO2 + NADH  (cytosol)
   Genes: k141_52_85 or k141_66_83

Genes: k141_12_12, k141_12_13, k141_52_85, k141_66_83